Mergem of draft translated to metanetx (mergem v1.1.0) (natJimenez/eukaryo_methods), a genome-scale metabolic model of an organism or community that the file does not name: subsystems with one or two reactions (part 3 of 11)
The model file names no subsystems; reactions are grouped by the subsystem or pathway that their identifiers have in BiGG, VMH, KEGG or MetaCyc, so a group may be only a fragment of its pathway.

adenosine deoxyribonucleotides de novo biosynthesis
- ADP + a reduced thioredoxin => dADP + an oxidized thioredoxin + H2O in the cytosol. ADP reductase, encoded by gp_EGW__ZERO____ZERO____ZERO____ONE____FIVE______FOUR____SIX______ONE__ or gp_EGW__ZERO____NINE____NINE____EIGHT____SEVEN______FOUR____SIX______ONE__ or gp_EGV__NINE____SIX____TWO____NINE____ZERO______FOUR____SIX______ONE__ or gp_EGW__ZERO____NINE____FIVE____SIX____FIVE______FOUR____SIX______ONE__.
- dADP + ATP => dATP + ADP in the cytosol. nucleoside diphosphate kinase, encoded by gp_EGV__NINE____THREE____FIVE____EIGHT____EIGHT______FOUR____SIX______ONE__ or gp_EGW__ZERO____FOUR____FOUR____TWO____FIVE______FOUR____SIX______ONE__ or gp_EGW__ONE____ONE____TWO____SIX____ONE______FOUR____SIX______ONE__ or gp_EGV__NINE____FIVE____ZERO____FIVE____TWO______FOUR____SIX______ONE__ or gp_EGW__ONE____ONE____ZERO____ZERO____NINE______FOUR____SIX______ONE__ or gp_EGW__ZERO____SIX____ZERO____SEVEN____EIGHT______FOUR____SIX______ONE__ or gp_EGW__ZERO____EIGHT____TWO____SIX____EIGHT______FOUR____SIX______ONE__ or gp_EGW__ZERO____SEVEN____SIX____SEVEN____FOUR______FOUR____SIX______ONE__ or gp_EGW__ZERO____FOUR____THREE____SIX____FIVE______FOUR____SIX______ONE__ or gp_EGW__ZERO____THREE____FOUR____SEVEN____SEVEN______FOUR____SIX______ONE__ or gp_EGW__ZERO____EIGHT____TWO____SIX____SEVEN______FOUR____SIX______ONE__ or gp_EGV__NINE____EIGHT____SEVEN____FOUR____SEVEN______FOUR____SIX______ONE__ or gp_EGV__NINE____NINE____SEVEN____FIVE____ONE______FOUR____SIX______ONE__ or gp_EGW__ZERO____ONE____TWO____FIVE____FIVE______FOUR____SIX______ONE__ or gp_EGV__NINE____EIGHT____EIGHT____FIVE____THREE______FOUR____SIX______ONE__ or gp_EGW__ZERO____TWO____ZERO____EIGHT____SEVEN______FOUR____SIX______ONE__ or gp_EGW__ZERO____TWO____SIX____SIX____ZERO______FOUR____SIX______ONE__ or gp_EGW__ZERO____FIVE____FOUR____SIX____SEVEN______FOUR____SIX______ONE__ or gp_EGW__ONE____THREE____NINE____THREE____THREE______FOUR____SIX______ONE__ or gp_EGV__NINE____TWO____ONE____FOUR____TWO______FOUR____SIX______ONE__.

putrescine biosynthesis I
- H+ + L-arginine <=> CO2 + agmatine in the cytosol. arginine decarboxylase, encoded by gp_EGW__ZERO____ZERO____ZERO____NINE____FOUR______FOUR____SIX______ONE__.
- H2O + agmatine => urea + putrescine in the cytosol. agmatinase, encoded by gp_EGV__NINE____SIX____EIGHT____EIGHT____SIX______FOUR____SIX______ONE__ or gp_EGW__ZERO____EIGHT____ONE____FIVE____EIGHT______FOUR____SIX______ONE__.

L-arginine degradation III (arginine decarboxylase/agmatinase pathway)
- H+ + L-arginine <=> CO2 + agmatine in the cytosol. arginine decarboxylase, encoded by gp_EGW__ZERO____ZERO____ZERO____NINE____FOUR______FOUR____SIX______ONE__.
- H2O + agmatine => urea + putrescine in the cytosol. agmatinase, encoded by gp_EGV__NINE____SIX____EIGHT____EIGHT____SIX______FOUR____SIX______ONE__ or gp_EGW__ZERO____EIGHT____ONE____FIVE____EIGHT______FOUR____SIX______ONE__.

L-threonine degradation II
- glycine + acetyl-CoA <=> L-2-amino-3-oxobutanoate + CoA in the cytosol. 2-amino-3-ketobutyrate CoA ligase, encoded by gp_EGV__NINE____FOUR____THREE____TWO____SEVEN______FOUR____SIX______ONE__.

glycine biosynthesis III
- glyoxylate + L-alanine <=> glycine + pyruvate in the cytosol. L-alanine:glyoxylate aminotransferase, encoded by gp_EGV__NINE____FIVE____THREE____ONE____NINE______FOUR____SIX______ONE__ or gp_EGV__NINE____TWO____THREE____ONE____ONE______FOUR____SIX______ONE__ or gp_EGW__ONE____ZERO____FOUR____FOUR____SEVEN______FOUR____SIX______ONE__ or gp_EGW__ZERO____THREE____ZERO____THREE____EIGHT______FOUR____SIX______ONE__.

L-alanine degradation III
- 2-oxoglutarate + L-alanine <=> L-glutamate + pyruvate in the cytosol. glutamate—pyruvate aminotransferase, encoded by gp_EGV__NINE____TWO____SIX____NINE____THREE______FOUR____SIX______ONE__ or gp_EGW__ZERO____TWO____ZERO____ONE____SEVEN______FOUR____SIX______ONE__.

L-alanine biosynthesis II
- 2-oxoglutarate + L-alanine <=> L-glutamate + pyruvate in the cytosol. glutamate—pyruvate aminotransferase, encoded by gp_EGV__NINE____TWO____SIX____NINE____THREE______FOUR____SIX______ONE__ or gp_EGW__ZERO____TWO____ZERO____ONE____SEVEN______FOUR____SIX______ONE__.

L-alanine degradation II (to D-lactate)
- 2-oxoglutarate + L-alanine <=> L-glutamate + pyruvate in the cytosol. glutamate—pyruvate aminotransferase, encoded by gp_EGV__NINE____TWO____SIX____NINE____THREE______FOUR____SIX______ONE__ or gp_EGW__ZERO____TWO____ZERO____ONE____SEVEN______FOUR____SIX______ONE__.
- pyruvate + NADH + H+ => (R)-lactate + NAD+ in the cytosol. D-lactate dehydrogenase, encoded by gp_EGW__ONE____TWO____NINE____EIGHT____SEVEN______FOUR____SIX______ONE__.

ethanolamine utilization
- ethanol + NAD+ <=> acetaldehyde + NADH + H+ in the cytosol. ethanol dehydrogenase, encoded by gp_EGW__ZERO____FOUR____ONE____NINE____SEVEN______FOUR____SIX______ONE__ or gp_EGW__ZERO____THREE____TWO____EIGHT____EIGHT______FOUR____SIX______ONE__ or gp_EGV__NINE____FIVE____SIX____FOUR____ONE______FOUR____SIX______ONE__ or gp_EGW__ONE____FIVE____ONE____ONE____SEVEN______FOUR____SIX______ONE__ or gp_EGW__ONE____FOUR____FOUR____ONE____THREE______FOUR____SIX______ONE__ or gp_EGW__ONE____TWO____FOUR____THREE____NINE______FOUR____SIX______ONE__ or gp_EGV__NINE____ONE____NINE____FOUR____NINE______FOUR____SIX______ONE__ or gp_EGW__ONE____FIVE____ONE____ONE____ONE______FOUR____SIX______ONE__ or gp_EGW__ZERO____THREE____TWO____EIGHT____NINE______FOUR____SIX______ONE__.

superpathway of fermentation (Chlamydomonas reinhardtii)
- ethanol + NAD+ <=> acetaldehyde + NADH + H+ in the cytosol. ethanol dehydrogenase, encoded by gp_EGW__ZERO____FOUR____ONE____NINE____SEVEN______FOUR____SIX______ONE__ or gp_EGW__ZERO____THREE____TWO____EIGHT____EIGHT______FOUR____SIX______ONE__ or gp_EGV__NINE____FIVE____SIX____FOUR____ONE______FOUR____SIX______ONE__ or gp_EGW__ONE____FIVE____ONE____ONE____SEVEN______FOUR____SIX______ONE__ or gp_EGW__ONE____FOUR____FOUR____ONE____THREE______FOUR____SIX______ONE__ or gp_EGW__ONE____TWO____FOUR____THREE____NINE______FOUR____SIX______ONE__ or gp_EGV__NINE____ONE____NINE____FOUR____NINE______FOUR____SIX______ONE__ or gp_EGW__ONE____FIVE____ONE____ONE____ONE______FOUR____SIX______ONE__ or gp_EGW__ZERO____THREE____TWO____EIGHT____NINE______FOUR____SIX______ONE__.
- pyruvate + NADH + H+ => (R)-lactate + NAD+ in the cytosol. D-lactate dehydrogenase, encoded by gp_EGW__ONE____TWO____NINE____EIGHT____SEVEN______FOUR____SIX______ONE__.

acetylene degradation
- ethanol + NAD+ <=> acetaldehyde + NADH + H+ in the cytosol. ethanol dehydrogenase, encoded by gp_EGW__ZERO____FOUR____ONE____NINE____SEVEN______FOUR____SIX______ONE__ or gp_EGW__ZERO____THREE____TWO____EIGHT____EIGHT______FOUR____SIX______ONE__ or gp_EGV__NINE____FIVE____SIX____FOUR____ONE______FOUR____SIX______ONE__ or gp_EGW__ONE____FIVE____ONE____ONE____SEVEN______FOUR____SIX______ONE__ or gp_EGW__ONE____FOUR____FOUR____ONE____THREE______FOUR____SIX______ONE__ or gp_EGW__ONE____TWO____FOUR____THREE____NINE______FOUR____SIX______ONE__ or gp_EGV__NINE____ONE____NINE____FOUR____NINE______FOUR____SIX______ONE__ or gp_EGW__ONE____FIVE____ONE____ONE____ONE______FOUR____SIX______ONE__ or gp_EGW__ZERO____THREE____TWO____EIGHT____NINE______FOUR____SIX______ONE__.

ethanol degradation I
- ethanol + NAD+ <=> acetaldehyde + NADH + H+ in the cytosol. ethanol dehydrogenase, encoded by gp_EGW__ZERO____FOUR____ONE____NINE____SEVEN______FOUR____SIX______ONE__ or gp_EGW__ZERO____THREE____TWO____EIGHT____EIGHT______FOUR____SIX______ONE__ or gp_EGV__NINE____FIVE____SIX____FOUR____ONE______FOUR____SIX______ONE__ or gp_EGW__ONE____FIVE____ONE____ONE____SEVEN______FOUR____SIX______ONE__ or gp_EGW__ONE____FOUR____FOUR____ONE____THREE______FOUR____SIX______ONE__ or gp_EGW__ONE____TWO____FOUR____THREE____NINE______FOUR____SIX______ONE__ or gp_EGV__NINE____ONE____NINE____FOUR____NINE______FOUR____SIX______ONE__ or gp_EGW__ONE____FIVE____ONE____ONE____ONE______FOUR____SIX______ONE__ or gp_EGW__ZERO____THREE____TWO____EIGHT____NINE______FOUR____SIX______ONE__.

pyruvate fermentation to ethanol II
- ethanol + NAD+ <=> acetaldehyde + NADH + H+ in the cytosol. ethanol dehydrogenase, encoded by gp_EGW__ZERO____FOUR____ONE____NINE____SEVEN______FOUR____SIX______ONE__ or gp_EGW__ZERO____THREE____TWO____EIGHT____EIGHT______FOUR____SIX______ONE__ or gp_EGV__NINE____FIVE____SIX____FOUR____ONE______FOUR____SIX______ONE__ or gp_EGW__ONE____FIVE____ONE____ONE____SEVEN______FOUR____SIX______ONE__ or gp_EGW__ONE____FOUR____FOUR____ONE____THREE______FOUR____SIX______ONE__ or gp_EGW__ONE____TWO____FOUR____THREE____NINE______FOUR____SIX______ONE__ or gp_EGV__NINE____ONE____NINE____FOUR____NINE______FOUR____SIX______ONE__ or gp_EGW__ONE____FIVE____ONE____ONE____ONE______FOUR____SIX______ONE__ or gp_EGW__ZERO____THREE____TWO____EIGHT____NINE______FOUR____SIX______ONE__.

pyruvate fermentation to ethanol I
- ethanol + NAD+ <=> acetaldehyde + NADH + H+ in the cytosol. ethanol dehydrogenase, encoded by gp_EGW__ZERO____FOUR____ONE____NINE____SEVEN______FOUR____SIX______ONE__ or gp_EGW__ZERO____THREE____TWO____EIGHT____EIGHT______FOUR____SIX______ONE__ or gp_EGV__NINE____FIVE____SIX____FOUR____ONE______FOUR____SIX______ONE__ or gp_EGW__ONE____FIVE____ONE____ONE____SEVEN______FOUR____SIX______ONE__ or gp_EGW__ONE____FOUR____FOUR____ONE____THREE______FOUR____SIX______ONE__ or gp_EGW__ONE____TWO____FOUR____THREE____NINE______FOUR____SIX______ONE__ or gp_EGV__NINE____ONE____NINE____FOUR____NINE______FOUR____SIX______ONE__ or gp_EGW__ONE____FIVE____ONE____ONE____ONE______FOUR____SIX______ONE__ or gp_EGW__ZERO____THREE____TWO____EIGHT____NINE______FOUR____SIX______ONE__.

pyruvate fermentation to ethanol III
- ethanol + NAD+ <=> acetaldehyde + NADH + H+ in the cytosol. ethanol dehydrogenase, encoded by gp_EGW__ZERO____FOUR____ONE____NINE____SEVEN______FOUR____SIX______ONE__ or gp_EGW__ZERO____THREE____TWO____EIGHT____EIGHT______FOUR____SIX______ONE__ or gp_EGV__NINE____FIVE____SIX____FOUR____ONE______FOUR____SIX______ONE__ or gp_EGW__ONE____FIVE____ONE____ONE____SEVEN______FOUR____SIX______ONE__ or gp_EGW__ONE____FOUR____FOUR____ONE____THREE______FOUR____SIX______ONE__ or gp_EGW__ONE____TWO____FOUR____THREE____NINE______FOUR____SIX______ONE__ or gp_EGV__NINE____ONE____NINE____FOUR____NINE______FOUR____SIX______ONE__ or gp_EGW__ONE____FIVE____ONE____ONE____ONE______FOUR____SIX______ONE__ or gp_EGW__ZERO____THREE____TWO____EIGHT____NINE______FOUR____SIX______ONE__.

acetaldehyde biosynthesis I
- ethanol + NAD+ <=> acetaldehyde + NADH + H+ in the cytosol. ethanol dehydrogenase, encoded by gp_EGW__ZERO____FOUR____ONE____NINE____SEVEN______FOUR____SIX______ONE__ or gp_EGW__ZERO____THREE____TWO____EIGHT____EIGHT______FOUR____SIX______ONE__ or gp_EGV__NINE____FIVE____SIX____FOUR____ONE______FOUR____SIX______ONE__ or gp_EGW__ONE____FIVE____ONE____ONE____SEVEN______FOUR____SIX______ONE__ or gp_EGW__ONE____FOUR____FOUR____ONE____THREE______FOUR____SIX______ONE__ or gp_EGW__ONE____TWO____FOUR____THREE____NINE______FOUR____SIX______ONE__ or gp_EGV__NINE____ONE____NINE____FOUR____NINE______FOUR____SIX______ONE__ or gp_EGW__ONE____FIVE____ONE____ONE____ONE______FOUR____SIX______ONE__ or gp_EGW__ZERO____THREE____TWO____EIGHT____NINE______FOUR____SIX______ONE__.

trehalose degradation VI (periplasmic)
- α,α-trehalose + H2O => β-D-glucopyranose + α-D-glucopyranose in the cytosol. trehalase, encoded by gp_EGW__ZERO____FIVE____SEVEN____TWO____FIVE______FOUR____SIX______ONE__ or gp_EGW__ZERO____FIVE____SEVEN____TWO____SIX______FOUR____SIX______ONE__.
- α-D-glucopyranose <=> β-D-glucopyranose in the cytosol. aldose 1-epimerase, encoded by gp_EGV__NINE____THREE____FIVE____ONE____TWO______FOUR____SIX______ONE__.

allantoin degradation to ureidoglycolate I (urea producing)
- H2O + allantoate => (S)-ureidoglycolate + urea in the cytosol. allantoicase, encoded by gp_EGW__ONE____ZERO____SIX____FIVE____TWO______FOUR____SIX______ONE__.

Starch and sucrose metabolism
- H2O => in the cytosol. α-amylase, encoded by gp_EGV__NINE____SIX____SIX____ZERO____NINE______FOUR____SIX______ONE__ or gp_EGV__NINE____SIX____SIX____ZERO____EIGHT______FOUR____SIX______ONE__.

melibiose degradation
- melibiose + H2O => D-galactopyranose + D-glucopyranose in the cytosol. α-galactosidase, encoded by gp_EGW__ONE____ZERO____SIX____EIGHT____THREE______FOUR____SIX______ONE__ or gp_EGV__NINE____FOUR____ONE____SEVEN____THREE______FOUR____SIX______ONE__.

2-amino-3-carboxymuconate semialdehyde degradation to 2-hydroxypentadienoate
- H+ + 2-amino-3-carboxymuconate-6-semialdehyde => (2Z,4E)-2-amino-6-oxohexa-2,4-dienoate + CO2 in the cytosol. 2-amino-3-carboxymuconate-6-semialdehyde decarboxylase, encoded by gp_EGW__ZERO____ZERO____NINE____FOUR____ZERO______FOUR____SIX______ONE__.

putrescine biosynthesis II
- H+ + L-arginine <=> CO2 + agmatine in the cytosol. arginine decarboxylase, encoded by gp_EGW__ZERO____ZERO____ZERO____NINE____FOUR______FOUR____SIX______ONE__.

L-arginine degradation IV (arginine decarboxylase/agmatine deiminase pathway)
- H+ + L-arginine <=> CO2 + agmatine in the cytosol. arginine decarboxylase, encoded by gp_EGW__ZERO____ZERO____ZERO____NINE____FOUR______FOUR____SIX______ONE__.

arginine dependent acid resistance
- H+ + L-arginine <=> CO2 + agmatine in the cytosol. arginine decarboxylase, encoded by gp_EGW__ZERO____ZERO____ZERO____NINE____FOUR______FOUR____SIX______ONE__.

spermidine biosynthesis III
- H+ + L-arginine <=> CO2 + agmatine in the cytosol. arginine decarboxylase, encoded by gp_EGW__ZERO____ZERO____ZERO____NINE____FOUR______FOUR____SIX______ONE__.
- S-adenosyl-L-methionine + H+ => CO2 + S-adenosyl 3-(methylsulfanyl)propylamine in the cytosol. S-adenosylmethionine decarboxylase, encoded by gp_EGW__ONE____ZERO____ONE____THREE____ONE______FOUR____SIX______ONE__ or gp_EGV__NINE____SIX____FIVE____SEVEN____ONE______FOUR____SIX______ONE__.

L-arginine degradation VII (arginase 3 pathway)
- H2O + L-arginine <=> urea + L-ornithine in the cytosol. arginase, encoded by gp_EGW__ZERO____THREE____FIVE____TWO____ONE______FOUR____SIX______ONE__ or gp_EGV__NINE____ONE____EIGHT____SIX____FIVE______FOUR____SIX______ONE__.

L-arginine degradation V (arginine deiminase pathway)
- H2O + L-arginine <=> ammonium + L-citrulline in the cytosol. arginine deiminase, encoded by gp_EGW__ONE____FIVE____TWO____ONE____THREE______FOUR____SIX______ONE__ or gp_EGW__ONE____TWO____THREE____NINE____EIGHT______FOUR____SIX______ONE__.

beta-carboline biosynthesis
- H+ + L-tryptophan => CO2 + tryptamine in the cytosol. L-tryptophan decarboxylase, encoded by gp_EGW__ZERO____SEVEN____SEVEN____THREE____ZERO______FOUR____SIX______ONE__ or gp_EGW__ZERO____FOUR____NINE____NINE____FIVE______FOUR____SIX______ONE__ or gp_EGW__ZERO____NINE____FOUR____FOUR____THREE______FOUR____SIX______ONE__.

secologanin and strictosidine biosynthesis
- H+ + L-tryptophan => CO2 + tryptamine in the cytosol. L-tryptophan decarboxylase, encoded by gp_EGW__ZERO____SEVEN____SEVEN____THREE____ZERO______FOUR____SIX______ONE__ or gp_EGW__ZERO____FOUR____NINE____NINE____FIVE______FOUR____SIX______ONE__ or gp_EGW__ZERO____NINE____FOUR____FOUR____THREE______FOUR____SIX______ONE__.
- tryptamine + secologanin => 3-α(S)-strictosidine + H2O in the cytosol. strictosidine synthase, encoded by gp_EGW__ZERO____SIX____EIGHT____SEVEN____SEVEN______FOUR____SIX______ONE__.

hydroxycinnamic acid serotonin amides biosynthesis
- H+ + L-tryptophan => CO2 + tryptamine in the cytosol. L-tryptophan decarboxylase, encoded by gp_EGW__ZERO____SEVEN____SEVEN____THREE____ZERO______FOUR____SIX______ONE__ or gp_EGW__ZERO____FOUR____NINE____NINE____FIVE______FOUR____SIX______ONE__ or gp_EGW__ZERO____NINE____FOUR____FOUR____THREE______FOUR____SIX______ONE__.

L-tryptophan degradation VI (via tryptamine)
- H+ + L-tryptophan => CO2 + tryptamine in the cytosol. L-tryptophan decarboxylase, encoded by gp_EGW__ZERO____SEVEN____SEVEN____THREE____ZERO______FOUR____SIX______ONE__ or gp_EGW__ZERO____FOUR____NINE____NINE____FIVE______FOUR____SIX______ONE__ or gp_EGW__ZERO____NINE____FOUR____FOUR____THREE______FOUR____SIX______ONE__.
- tryptamine + H2O + oxygen => ammonium + (indol-3-yl)acetaldehyde + hydrogen peroxide in the cytosol. tryptamine oxidase, encoded by gp_EGV__NINE____SEVEN____ZERO____NINE____TWO______FOUR____SIX______ONE__ or gp_EGV__NINE____SEVEN____ZERO____NINE____ONE______FOUR____SIX______ONE__ or gp_EGW__ONE____FOUR____SEVEN____TWO____FIVE______FOUR____SIX______ONE__.

psilocybin biosynthesis
- H+ + L-tryptophan => CO2 + tryptamine in the cytosol. L-tryptophan decarboxylase, encoded by gp_EGW__ZERO____SEVEN____SEVEN____THREE____ZERO______FOUR____SIX______ONE__ or gp_EGW__ZERO____FOUR____NINE____NINE____FIVE______FOUR____SIX______ONE__ or gp_EGW__ZERO____NINE____FOUR____FOUR____THREE______FOUR____SIX______ONE__.
- 4-hydroxy-L-tryptophan + H+ => 4-hydroxytryptamine + CO2 in the cytosol. 4-hydroxy-L-tryptophan decarboxylase, encoded by gp_EGW__ZERO____SEVEN____SEVEN____THREE____ZERO______FOUR____SIX______ONE__ or gp_EGW__ZERO____FOUR____NINE____NINE____FIVE______FOUR____SIX______ONE__ or gp_EGW__ZERO____NINE____FOUR____FOUR____THREE______FOUR____SIX______ONE__.

3-hydroxy-4-methyl-anthranilate biosynthesis I
- L-tryptophan + oxygen => N-Formyl-L-kynurenine in the cytosol. tryptophan 2,3-dioxygenase, encoded by gp_EGV__NINE____FIVE____TWO____TWO____NINE______FOUR____SIX______ONE__ or gp_EGW__ZERO____EIGHT____NINE____ZERO____EIGHT______FOUR____SIX______ONE__ or gp_EGV__NINE____FIVE____NINE____SIX____EIGHT______FOUR____SIX______ONE__ or gp_EGV__NINE____FIVE____TWO____THREE____ZERO______FOUR____SIX______ONE__.
- N-Formyl-L-kynurenine + H2O => L-kynurenine + formate + H+ in the cytosol. kynurenine formamidase, encoded by gp_EGV__NINE____SEVEN____EIGHT____NINE____ONE______FOUR____SIX______ONE__.

L-asparagine biosynthesis I
- L-glutamine + L-aspartate + ATP + H2O => L-asparagine + H+ + L-glutamate + diphosphate + AMP in the cytosol. L-aspartate:L-glutamine amido-ligase (AMP-forming), encoded by gp_EGW__ZERO____EIGHT____THREE____FIVE____FOUR______FOUR____SIX______ONE__ or gp_EGW__ONE____THREE____THREE____SEVEN____FIVE______FOUR____SIX______ONE__.

L-aspartate degradation I
- L-aspartate + 2-oxoglutarate <=> oxaloacetate + L-glutamate in the cytosol. aspartate transaminase, encoded by gp_EGW__ZERO____ONE____SEVEN____FIVE____FIVE______FOUR____SIX______ONE__ or gp_EGV__NINE____NINE____THREE____ZERO____FIVE______FOUR____SIX______ONE__.

L-aspartate biosynthesis
- L-aspartate + 2-oxoglutarate <=> oxaloacetate + L-glutamate in the cytosol. aspartate transaminase, encoded by gp_EGW__ZERO____ONE____SEVEN____FIVE____FIVE______FOUR____SIX______ONE__ or gp_EGV__NINE____NINE____THREE____ZERO____FIVE______FOUR____SIX______ONE__.

L-glutamate degradation II
- L-aspartate + 2-oxoglutarate <=> oxaloacetate + L-glutamate in the cytosol. aspartate transaminase, encoded by gp_EGW__ZERO____ONE____SEVEN____FIVE____FIVE______FOUR____SIX______ONE__ or gp_EGV__NINE____NINE____THREE____ZERO____FIVE______FOUR____SIX______ONE__.

L-aspartate degradation II
- L-aspartate + 2-oxoglutarate <=> oxaloacetate + L-glutamate in the cytosol. aspartate transaminase, encoded by gp_EGW__ZERO____ONE____SEVEN____FIVE____FIVE______FOUR____SIX______ONE__ or gp_EGV__NINE____NINE____THREE____ZERO____FIVE______FOUR____SIX______ONE__.
- (S)-malate + NAD+ <=> oxaloacetate + NADH + H+ in the cytosol. malate dehydrogenase, encoded by gp_EGW__ZERO____ONE____EIGHT____THREE____FIVE______FOUR____SIX______ONE__ or gp_EGW__ZERO____ZERO____THREE____FIVE____EIGHT______FOUR____SIX______ONE__.

L-asparagine degradation I
- L-asparagine + H2O => L-aspartate + ammonium in the cytosol. L-asparaginase, encoded by gp_EGV__NINE____TWO____SEVEN____SIX____SEVEN______FOUR____SIX______ONE__ or gp_EGV__NINE____FOUR____EIGHT____NINE____FOUR______FOUR____SIX______ONE__ or gp_EGV__NINE____FOUR____EIGHT____NINE____THREE______FOUR____SIX______ONE__.

superpathway of L-aspartate and L-asparagine biosynthesis
- L-asparagine + H2O => L-aspartate + ammonium in the cytosol. L-asparaginase, encoded by gp_EGV__NINE____TWO____SEVEN____SIX____SEVEN______FOUR____SIX______ONE__ or gp_EGV__NINE____FOUR____EIGHT____NINE____FOUR______FOUR____SIX______ONE__ or gp_EGV__NINE____FOUR____EIGHT____NINE____THREE______FOUR____SIX______ONE__.

beta-alanine biosynthesis III
- H+ + L-aspartate => β-alanine + CO2 in the cytosol. aspartate 1-decarboxylase, encoded by gp_EGV__NINE____FIVE____THREE____EIGHT____TWO______FOUR____SIX______ONE__ or gp_EGW__ONE____THREE____THREE____SIX____EIGHT______FOUR____SIX______ONE__ or gp_EGV__NINE____FOUR____FOUR____SIX____FOUR______FOUR____SIX______ONE__.

acetyl-CoA biosynthesis III (from citrate)
- CoA + ATP + citrate => oxaloacetate + acetyl-CoA + phosphate + ADP in the cytosol. ATP-citrate synthase, encoded by gp_EGW__ZERO____EIGHT____FIVE____EIGHT____SIX______FOUR____SIX______ONE__ or gp_EGV__NINE____ONE____THREE____SEVEN____ZERO______FOUR____SIX______ONE__ or gp_EGW__ZERO____EIGHT____ZERO____TWO____EIGHT______FOUR____SIX______ONE__ or gp_EGW__ZERO____EIGHT____FIVE____EIGHT____FIVE______FOUR____SIX______ONE__.

ATP biosynthesis
- ATP [cytosol] + H2O [cytosol] + 3 H+ [cytosol] <=> ADP [cytosol] + phosphate [cytosol] + 4 H+ [extracellular]. proton-transporting ATP synthase activity, rotational mechanism, encoded by gp_EGW__ZERO____EIGHT____ZERO____THREE____FOUR______FOUR____SIX______ONE__ or gp_EGW__ZERO____ZERO____SEVEN____SEVEN____NINE______FOUR____SIX______ONE__ or gp_EGW__ZERO____FOUR____TWO____SIX____THREE______FOUR____SIX______ONE__ or gp_EGW__ZERO____TWO____SIX____EIGHT____ZERO______FOUR____SIX______ONE__ or gp_EGV__NINE____FOUR____SEVEN____NINE____ONE______FOUR____SIX______ONE__ or gp_EGW__ONE____ZERO____ONE____ONE____FIVE______FOUR____SIX______ONE__ or gp_EGW__ZERO____SEVEN____TWO____SIX____ZERO______FOUR____SIX______ONE__ or gp_EGV__NINE____FOUR____ONE____NINE____EIGHT______FOUR____SIX______ONE__ or gp_EGW__ZERO____FOUR____TWO____SIX____TWO______FOUR____SIX______ONE__ or gp_EGW__ZERO____NINE____SEVEN____FIVE____SEVEN______FOUR____SIX______ONE__ or gp_EGV__NINE____SEVEN____ZERO____SIX____ZERO______FOUR____SIX______ONE__ or gp_EGW__ZERO____THREE____FOUR____FOUR____ZERO______FOUR____SIX______ONE__ or gp_EGW__ZERO____ONE____NINE____ZERO____ONE______FOUR____SIX______ONE__ or gp_EGW__ZERO____ONE____SEVEN____FIVE____NINE______FOUR____SIX______ONE__ or gp_EGV__NINE____FIVE____THREE____FIVE____FOUR______FOUR____SIX______ONE__ or gp_EGW__ONE____TWO____FOUR____NINE____ZERO______FOUR____SIX______ONE__ or gp_EGV__NINE____FIVE____ZERO____ONE____FIVE______FOUR____SIX______ONE__ or gp_EGW__ONE____ZERO____FIVE____SEVEN____FIVE______FOUR____SIX______ONE__ or gp_EGV__NINE____NINE____FOUR____EIGHT____NINE______FOUR____SIX______ONE__.

glycine betaine biosynthesis III (plants)
- betaine aldehyde + NAD+ + H2O <=> 2 H+ + glycine betaine + NADH in the cytosol. betaine aldehyde dehydrogenase, encoded by gp_EGV__NINE____TWO____NINE____ONE____ONE______FOUR____SIX______ONE__ or gp_EGW__ONE____FOUR____TWO____EIGHT____TWO______FOUR____SIX______ONE__.

glycine betaine biosynthesis I (Gram-negative bacteria)
- choline + an oxidized unknown electron carrier <=> betaine aldehyde + a reduced unknown electron carrier in the cytosol. choline dehydrogenase, encoded by gp_EGW__ZERO____ZERO____SEVEN____ZERO____THREE______FOUR____SIX______ONE__.
- betaine aldehyde + NAD+ + H2O <=> 2 H+ + glycine betaine + NADH in the cytosol. betaine aldehyde dehydrogenase, encoded by gp_EGV__NINE____TWO____NINE____ONE____ONE______FOUR____SIX______ONE__ or gp_EGW__ONE____FOUR____TWO____EIGHT____TWO______FOUR____SIX______ONE__.

choline degradation IV
- betaine aldehyde + NAD+ + H2O <=> 2 H+ + glycine betaine + NADH in the cytosol. betaine aldehyde dehydrogenase, encoded by gp_EGV__NINE____TWO____NINE____ONE____ONE______FOUR____SIX______ONE__ or gp_EGW__ONE____FOUR____TWO____EIGHT____TWO______FOUR____SIX______ONE__.

choline degradation I
- choline + an oxidized unknown electron carrier <=> betaine aldehyde + a reduced unknown electron carrier in the cytosol. choline dehydrogenase, encoded by gp_EGW__ZERO____ZERO____SEVEN____ZERO____THREE______FOUR____SIX______ONE__.
- betaine aldehyde + NAD+ + H2O <=> 2 H+ + glycine betaine + NADH in the cytosol. betaine aldehyde dehydrogenase, encoded by gp_EGV__NINE____TWO____NINE____ONE____ONE______FOUR____SIX______ONE__ or gp_EGW__ONE____FOUR____TWO____EIGHT____TWO______FOUR____SIX______ONE__.

glycine betaine biosynthesis II (Gram-positive bacteria)
- betaine aldehyde + NAD+ + H2O <=> 2 H+ + glycine betaine + NADH in the cytosol. betaine aldehyde dehydrogenase, encoded by gp_EGV__NINE____TWO____NINE____ONE____ONE______FOUR____SIX______ONE__ or gp_EGW__ONE____FOUR____TWO____EIGHT____TWO______FOUR____SIX______ONE__.

beta-D-glucuronide and D-glucuronate degradation
- a β-D-glucuronoside + H2O => D-glucopyranuronate + an alcohol in the cytosol. β-D-glucuronidase, encoded by gp_EGV__NINE____EIGHT____EIGHT____SEVEN____FIVE______FOUR____SIX______ONE__ or gp_EGV__NINE____EIGHT____NINE____ONE____TWO______FOUR____SIX______ONE__ or gp_EGW__ONE____TWO____SIX____SIX____SEVEN______FOUR____SIX______ONE__.

Rapoport-Luebering glycolytic shunt
- 3-phospho-D-glyceroyl-phosphate => H+ + 2,3-diphospho-D-glycerate in the cytosol. bisphosphoglycerate mutase, encoded by gp_EGW__ONE____FOUR____ZERO____FIVE____FOUR______FOUR____SIX______ONE__.
- 2,3-diphospho-D-glycerate + H2O => 2-phospho-D-glycerate + phosphate in the cytosol. 2,3-bisphosphoglycerate 3-phosphatase, encoded by gp_EGW__ZERO____ONE____ONE____NINE____ZERO______FOUR____SIX______ONE__.

L-isoleucine biosynthesis III
- L-isoleucine + 2-oxoglutarate <=> L-glutamate + (S)-3-methyl-2-oxopentanoate in the cytosol. isoleucine transaminase, encoded by gp_EGW__ZERO____THREE____NINE____SEVEN____SEVEN______FOUR____SIX______ONE__ or gp_EGV__NINE____SEVEN____EIGHT____SIX____FIVE______FOUR____SIX______ONE__.

L-isoleucine biosynthesis V
- L-isoleucine + 2-oxoglutarate <=> L-glutamate + (S)-3-methyl-2-oxopentanoate in the cytosol. isoleucine transaminase, encoded by gp_EGW__ZERO____THREE____NINE____SEVEN____SEVEN______FOUR____SIX______ONE__ or gp_EGV__NINE____SEVEN____EIGHT____SIX____FIVE______FOUR____SIX______ONE__.

L-isoleucine degradation II
- L-isoleucine + 2-oxoglutarate <=> L-glutamate + (S)-3-methyl-2-oxopentanoate in the cytosol. isoleucine transaminase, encoded by gp_EGW__ZERO____THREE____NINE____SEVEN____SEVEN______FOUR____SIX______ONE__ or gp_EGV__NINE____SEVEN____EIGHT____SIX____FIVE______FOUR____SIX______ONE__.

L-isoleucine biosynthesis I (from threonine)
- L-isoleucine + 2-oxoglutarate <=> L-glutamate + (S)-3-methyl-2-oxopentanoate in the cytosol. isoleucine transaminase, encoded by gp_EGW__ZERO____THREE____NINE____SEVEN____SEVEN______FOUR____SIX______ONE__ or gp_EGV__NINE____SEVEN____EIGHT____SIX____FIVE______FOUR____SIX______ONE__.

L-isoleucine biosynthesis IV
- L-isoleucine + 2-oxoglutarate <=> L-glutamate + (S)-3-methyl-2-oxopentanoate in the cytosol. isoleucine transaminase, encoded by gp_EGW__ZERO____THREE____NINE____SEVEN____SEVEN______FOUR____SIX______ONE__ or gp_EGV__NINE____SEVEN____EIGHT____SIX____FIVE______FOUR____SIX______ONE__.

L-isoleucine biosynthesis II
- L-isoleucine + 2-oxoglutarate <=> L-glutamate + (S)-3-methyl-2-oxopentanoate in the cytosol. isoleucine transaminase, encoded by gp_EGW__ZERO____THREE____NINE____SEVEN____SEVEN______FOUR____SIX______ONE__ or gp_EGV__NINE____SEVEN____EIGHT____SIX____FIVE______FOUR____SIX______ONE__.

L-leucine degradation IV (Stickland reaction)
- L-leucine + 2-oxoglutarate <=> L-glutamate + 4-methyl-2-oxopentanoate in the cytosol. leucine transaminase, encoded by gp_EGW__ZERO____THREE____NINE____SEVEN____SEVEN______FOUR____SIX______ONE__ or gp_EGV__NINE____SEVEN____EIGHT____SIX____FIVE______FOUR____SIX______ONE__.

L-leucine biosynthesis
- L-leucine + 2-oxoglutarate <=> L-glutamate + 4-methyl-2-oxopentanoate in the cytosol. leucine transaminase, encoded by gp_EGW__ZERO____THREE____NINE____SEVEN____SEVEN______FOUR____SIX______ONE__ or gp_EGV__NINE____SEVEN____EIGHT____SIX____FIVE______FOUR____SIX______ONE__.

L-leucine degradation III
- L-leucine + 2-oxoglutarate <=> L-glutamate + 4-methyl-2-oxopentanoate in the cytosol. leucine transaminase, encoded by gp_EGW__ZERO____THREE____NINE____SEVEN____SEVEN______FOUR____SIX______ONE__ or gp_EGV__NINE____SEVEN____EIGHT____SIX____FIVE______FOUR____SIX______ONE__.

L-valine biosynthesis
- 2-oxoglutarate + L-valine <=> L-glutamate + 3-methyl-2-oxobutanoate in the cytosol. valine transaminase, encoded by gp_EGW__ZERO____THREE____NINE____SEVEN____SEVEN______FOUR____SIX______ONE__ or gp_EGV__NINE____SEVEN____EIGHT____SIX____FIVE______FOUR____SIX______ONE__.

L-valine degradation II
- 2-oxoglutarate + L-valine <=> L-glutamate + 3-methyl-2-oxobutanoate in the cytosol. valine transaminase, encoded by gp_EGW__ZERO____THREE____NINE____SEVEN____SEVEN______FOUR____SIX______ONE__ or gp_EGV__NINE____SEVEN____EIGHT____SIX____FIVE______FOUR____SIX______ONE__.

L-alanine biosynthesis I
- 2-oxoglutarate + L-valine <=> L-glutamate + 3-methyl-2-oxobutanoate in the cytosol. valine transaminase, encoded by gp_EGW__ZERO____THREE____NINE____SEVEN____SEVEN______FOUR____SIX______ONE__ or gp_EGV__NINE____SEVEN____EIGHT____SIX____FIVE______FOUR____SIX______ONE__.

vitamin D3 biosynthesis
- vitamin D3 + a reduced [NADPH-hemoprotein reductase] + oxygen => calcidiol + an oxidized [NADPH-hemoprotein reductase] + H2O in the cytosol. vitamin D 25-hydroxylase, encoded by gp_EGV__NINE____NINE____THREE____ZERO____NINE______FOUR____SIX______ONE__ or gp_EGV__NINE____SIX____TWO____NINE____SIX______FOUR____SIX______ONE__ or gp_EGV__NINE____THREE____THREE____EIGHT____FOUR______FOUR____SIX______ONE__ or gp_EGV__NINE____NINE____ONE____TWO____TWO______FOUR____SIX______ONE__ or gp_EGV__NINE____NINE____ONE____TWO____THREE______FOUR____SIX______ONE__ or gp_EGV__NINE____THREE____THREE____EIGHT____SIX______FOUR____SIX______ONE__.
- calcidiol + 2 a reduced adrenodoxin + oxygen + 2 H+ => calcitriol + 2 an oxidized adrenodoxin + H2O in the cytosol. 25-hydroxyvitamin D3 1α-hydroxylase, encoded by gp_EGW__ZERO____THREE____SEVEN____THREE____SEVEN______FOUR____SIX______ONE__ or gp_EGW__ZERO____TWO____TWO____NINE____ZERO______FOUR____SIX______ONE__.

3-chlorocatechol degradation II (ortho)
- cis-dienelactone + H2O => 2-maleylacetate + H+ in the cytosol. dienelactone hydrolase, encoded by gp_EGW__ZERO____FIVE____TWO____TWO____SEVEN______FOUR____SIX______ONE__.

4-chlorocatechol degradation
- cis-dienelactone + H2O => 2-maleylacetate + H+ in the cytosol. dienelactone hydrolase, encoded by gp_EGW__ZERO____FIVE____TWO____TWO____SEVEN______FOUR____SIX______ONE__.

mitochondrial L-carnitine shuttle
- palmitoyl-CoA + L-carnitine <=> O-palmitoyl-L-carnitine + CoA in the cytosol. carnitine O-palmitoyltransferase, encoded by gp_EGW__ONE____TWO____SEVEN____ONE____TWO______FOUR____SIX______ONE__ or gp_EGW__ONE____THREE____SEVEN____SEVEN____EIGHT______FOUR____SIX______ONE__ or gp_EGW__ZERO____SIX____NINE____EIGHT____SEVEN______FOUR____SIX______ONE__ or gp_EGV__NINE____ONE____SEVEN____FOUR____SIX______FOUR____SIX______ONE__ or gp_EGW__ONE____THREE____SEVEN____SEVEN____SEVEN______FOUR____SIX______ONE__ or gp_EGW__ZERO____SIX____NINE____EIGHT____FIVE______FOUR____SIX______ONE__ or gp_EGW__ONE____FIVE____TWO____ZERO____TWO______FOUR____SIX______ONE__.
- a long-chain acyl-CoA + L-carnitine <=> an O-long-chain-acyl-L-carnitine + CoA in the cytosol. carnitine O-palmitoyltransferase, encoded by gp_EGW__ONE____TWO____SEVEN____ONE____TWO______FOUR____SIX______ONE__ or gp_EGW__ONE____THREE____SEVEN____SEVEN____EIGHT______FOUR____SIX______ONE__ or gp_EGW__ZERO____SIX____NINE____EIGHT____SEVEN______FOUR____SIX______ONE__ or gp_EGV__NINE____ONE____SEVEN____FOUR____SIX______FOUR____SIX______ONE__ or gp_EGW__ONE____THREE____SEVEN____SEVEN____SEVEN______FOUR____SIX______ONE__ or gp_EGW__ZERO____SIX____NINE____EIGHT____FIVE______FOUR____SIX______ONE__ or gp_EGW__ONE____FIVE____TWO____ZERO____TWO______FOUR____SIX______ONE__.

carnosine biosynthesis
- β-alanine + L-histidine + ATP => H+ + carnosine + ADP + phosphate in the cytosol. carnosine synthase, encoded by gp_EGW__ONE____TWO____THREE____EIGHT____TWO______FOUR____SIX______ONE__ or gp_EGW__ONE____TWO____THREE____EIGHT____FOUR______FOUR____SIX______ONE__.

methanol oxidation to formaldehyde IV
- 2 hydrogen peroxide => 2 H2O + oxygen in the cytosol. catalase, encoded by gp_EGV__NINE____SEVEN____NINE____FOUR____TWO______FOUR____SIX______ONE__ or gp_EGV__NINE____FOUR____TWO____ZERO____FOUR______FOUR____SIX______ONE__.

superoxide radicals degradation
- 2 hydrogen peroxide => 2 H2O + oxygen in the cytosol. catalase, encoded by gp_EGV__NINE____SEVEN____NINE____FOUR____TWO______FOUR____SIX______ONE__ or gp_EGV__NINE____FOUR____TWO____ZERO____FOUR______FOUR____SIX______ONE__.
- 2 superoxide + 2 H+ => hydrogen peroxide + oxygen in the cytosol. superoxide dismutase, encoded by gp_EGW__ONE____ONE____ONE____NINE____FIVE______FOUR____SIX______ONE__ or gp_EGW__ZERO____FOUR____SEVEN____NINE____ONE______FOUR____SIX______ONE__ or gp_EGW__ZERO____FOUR____SEVEN____SIX____ONE______FOUR____SIX______ONE__.

CDP-diacylglycerol biosynthesis II
- CTP + a 1,2-diacyl-sn-glycerol 3-phosphate + H+ => a CDP-diacylglycerol + diphosphate in the cytosol. CTP:phosphatidate cytidyltransferase, encoded by gp_EGW__ZERO____TWO____FOUR____SEVEN____TWO______FOUR____SIX______ONE__ or gp_EGV__NINE____FIVE____ONE____ONE____FIVE______FOUR____SIX______ONE__ or gp_EGV__NINE____TWO____FOUR____ZERO____TWO______FOUR____SIX______ONE__.

CDP-diacylglycerol biosynthesis III
- CTP + a 1,2-diacyl-sn-glycerol 3-phosphate + H+ => a CDP-diacylglycerol + diphosphate in the cytosol. CTP:phosphatidate cytidyltransferase, encoded by gp_EGW__ZERO____TWO____FOUR____SEVEN____TWO______FOUR____SIX______ONE__ or gp_EGV__NINE____FIVE____ONE____ONE____FIVE______FOUR____SIX______ONE__ or gp_EGV__NINE____TWO____FOUR____ZERO____TWO______FOUR____SIX______ONE__.

CMP phosphorylation
- ATP + CMP <=> ADP + CDP in the cytosol. CMP kinase, encoded by gp_EGV__NINE____THREE____FIVE____EIGHT____EIGHT______FOUR____SIX______ONE__ or gp_EGW__ZERO____ONE____TWO____FIVE____FIVE______FOUR____SIX______ONE__ or gp_EGW__ONE____THREE____NINE____THREE____THREE______FOUR____SIX______ONE__ or gp_EGW__ZERO____TWO____SIX____SIX____ZERO______FOUR____SIX______ONE__ or gp_EGW__ZERO____FIVE____FOUR____SIX____SEVEN______FOUR____SIX______ONE__.
- CDP + ATP => CTP + ADP in the cytosol. nucleoside diphosphate kinase, encoded by gp_EGV__NINE____THREE____FIVE____EIGHT____EIGHT______FOUR____SIX______ONE__ or gp_EGW__ZERO____FOUR____FOUR____TWO____FIVE______FOUR____SIX______ONE__ or gp_EGW__ONE____ONE____TWO____SIX____ONE______FOUR____SIX______ONE__ or gp_EGV__NINE____FIVE____ZERO____FIVE____TWO______FOUR____SIX______ONE__ or gp_EGW__ONE____ONE____ZERO____ZERO____NINE______FOUR____SIX______ONE__ or gp_EGW__ZERO____SIX____ZERO____SEVEN____EIGHT______FOUR____SIX______ONE__ or gp_EGW__ZERO____EIGHT____TWO____SIX____EIGHT______FOUR____SIX______ONE__ or gp_EGW__ZERO____SEVEN____SIX____SEVEN____FOUR______FOUR____SIX______ONE__ or gp_EGW__ZERO____FOUR____THREE____SIX____FIVE______FOUR____SIX______ONE__ or gp_EGW__ZERO____THREE____FOUR____SEVEN____SEVEN______FOUR____SIX______ONE__ or gp_EGW__ZERO____EIGHT____TWO____SIX____SEVEN______FOUR____SIX______ONE__ or gp_EGV__NINE____EIGHT____SEVEN____FOUR____SEVEN______FOUR____SIX______ONE__ or gp_EGV__NINE____NINE____SEVEN____FIVE____ONE______FOUR____SIX______ONE__ or gp_EGW__ZERO____ONE____TWO____FIVE____FIVE______FOUR____SIX______ONE__ or gp_EGV__NINE____EIGHT____EIGHT____FIVE____THREE______FOUR____SIX______ONE__ or gp_EGW__ZERO____TWO____ZERO____EIGHT____SEVEN______FOUR____SIX______ONE__ or gp_EGW__ZERO____TWO____SIX____SIX____ZERO______FOUR____SIX______ONE__ or gp_EGW__ZERO____FIVE____FOUR____SIX____SEVEN______FOUR____SIX______ONE__ or gp_EGW__ONE____THREE____NINE____THREE____THREE______FOUR____SIX______ONE__ or gp_EGV__NINE____TWO____ONE____FOUR____TWO______FOUR____SIX______ONE__.